phosphopantothenate biosynthesis I in an organism or community that the file does not name
Subsystem of output_orthofinder_from_CFT073 (PaulineGHG/aucomana), a genome-scale metabolic model of an organism or community that the file does not name. It holds 4 reactions and 4 genes.

1. 3-methyl-2-oxobutanoate hydroxymethyltransferase
   a 5,10-methylenetetrahydrofolate + H2O + 3-methyl-2-oxobutanoate <-> 2-dehydropantoate + a tetrahydrofolate  (cytosol)
   Genes: UTI89_C0148

2. 2-dehydropantoate 2-reductase
   H+ + 2-dehydropantoate + NADPH -> (R)-pantoate + NADP+  (cytosol)
   Genes: UTI89_C0448

3. Pantoate--beta-alanine ligase
   β-alanine + ATP + (R)-pantoate -> H+ + (R)-pantothenate + diphosphate + AMP  (cytosol)
   Genes: UTI89_C0147

4. Pantothenate kinase
   (R)-pantothenate + ATP -> H+ + (R)-4'-phosphopantothenate + ADP  (cytosol)
   Genes: UTI89_C3802